One subsystem of KBase model GCF_000010405.1, a genome-scale metabolic model of Candidatus Vesicomyidisocius calyptogenae: 7 reactions and 5 genes.
The model file names no subsystems; reactions are grouped by the subsystem or pathway that their identifiers have in BiGG, VMH, KEGG or MetaCyc, so a group may be only a fragment of its pathway.

1. 5-methyltetrahydrofolate:NADP+ oxidoreductase, EC 1.5.1.20
   NADP + 5-Methyltetrahydrofolate <=> NADPH + H+ + 5-10-Methylenetetrahydrofolate  (cytosol)
   Genes: COSY_RS03905

2. 5,10-methylenetetrahydrofolate:NADP+ oxidoreductase, EC 1.5.1.5
   NADP + 5-10-Methylenetetrahydrofolate <=> NADPH + 5-10-Methenyltetrahydrofolate  (cytosol)
   Genes: COSY_RS03845

3. 5,10-Methenyltetrahydrofolate 5-hydrolase(decyclizing), EC 3.5.4.9
   H2O + 5-10-Methenyltetrahydrofolate <=> H+ + 10-Formyltetrahydrofolate  (cytosol)
   Genes: COSY_RS03845

4. 5-methyltetrahydrofolate:NAD+ oxidoreductase, EC 1.5.1.20
   NAD + 5-Methyltetrahydrofolate <=> NADH + H+ + 5-10-Methylenetetrahydrofolate  (cytosol)
   Genes: COSY_RS03905

5. 5-Formyltetrahydrofolate cyclo-ligase (ADP-forming), EC 6.3.3.2
   ATP + 5-Formyltetrahydrofolate => ADP + Phosphate + 5-10-Methenyltetrahydrofolate  (cytosol)
   Genes: COSY_RS04385

6. 5,6,7,8-Tetrahydrofolate:NADP+ oxidoreductase, EC 1.5.1.3
   NADP + Tetrahydrofolate <=> NADPH + H+ + Dihydrofolate  (cytosol)
   Genes: COSY_RS02020 or COSY_RS04635

7. Dihydrofolate:NADP+ oxidoreductase, EC 1.5.1.3
   NADP + Dihydrofolate <=> NADPH + H+ + Folate  (cytosol)
   Genes: COSY_RS02020 or COSY_RS04635

Genes: COSY_RS03905, COSY_RS03845, COSY_RS04385, COSY_RS02020, COSY_RS04635

Subsystem: One carbon pool by folate